AGORA2 Enterococcus faecalis ATCC 35038: Pentose phosphate pathway
Organism: Enterococcus faecalis ATCC 35038
25 reactions and 34 genes.

1. 5-dehydro-D-gluconate reductase, EC 1.1.1.69
   5-Dehydro-D-gluconate + H+ + NADPH ⇌ D-gluconate + NADP+  (cytosol)
   Genes: WP_002362994.1

2. gluconokinase, EC 2.7.1.12
   ATP + D-gluconate → 6-Phospho-D-gluconate + ADP + H+  (cytosol)
   Genes: WMK_RS17525 or WMK_RS17525

3. 6-phosphogluconate dehydratase, EC 4.2.1.12
   6-Phospho-D-gluconate → 2-Dehydro-3-deoxy-D-gluconate 6-phosphate + H2O  (cytosol)

4. 2-dehydro-3-deoxy-phosphogluconate aldolase, EC 4.1.2.14
   2-Dehydro-3-deoxy-D-gluconate 6-phosphate → Glyceraldehyde 3-phosphate + Pyruvate  (cytosol)

5. 2-Deoxy-D-ribose-5-phosphate acetaldehyde-lyase, EC 4.1.2.4
   2-deoxy-D-ribose 5-phosphate(2-) ⇌ Acetaldehyde + Glyceraldehyde 3-phosphate  (cytosol)
   Genes: WMK_RS04575

6. Transaldolase, EC 2.2.1.2
   Glyceraldehyde 3-phosphate + Sedoheptulose 7-phosphate ⇌ D-Erythrose 4-phosphate + D-Fructose 6-phosphate  (cytosol)
   Genes: 1169290.3.15_41.peg

7. Sedoheptulose 1,7-bisphosphate D-glyceraldehyde-3-phosphate-lyase, EC 4.1.2.13
   Sedoheptulose 1,7-bisphosphate ⇌ Dihydroxyacetone phosphate + D-Erythrose 4-phosphate  (cytosol)
   Genes: WMK_RS08720

8. Transketolase, EC 2.2.1.1
   D-Erythrose 4-phosphate + D-xylulose 5-phosphate(2-) ⇌ D-Fructose 6-phosphate + Glyceraldehyde 3-phosphate  (cytosol)
   Genes: 1169290.3.1395_42.peg

9. Transketolase, EC 2.2.1.1
   alpha-D-Ribose 5-phosphate + D-xylulose 5-phosphate(2-) ⇌ Glyceraldehyde 3-phosphate + Sedoheptulose 7-phosphate  (cytosol)
   Genes: 1169290.3.1395_42.peg

10. ATPSedoheptulose 7-phosphate 1-phosphotransferase, EC 2.7.1.11
   ATP + Sedoheptulose 7-phosphate → ADP + H+ + Sedoheptulose 1,7-bisphosphate  (cytosol)
   Genes: WMK_RS08050 or WMK_RS06575

11. Phosphogluconate Dehydrogenase, EC 1.1.1.351, 1.1.1.44
   6-Phospho-D-gluconate + NADP+ → CO2 + NADPH + D-ribulose 5-phosphate(2-)  (cytosol)
   Genes: 1169290.3.2682_18.peg or 1169290.3.897_18.peg

12. Ribulose 5-Phosphate 3-Epimerase, EC 5.1.3.1
   D-ribulose 5-phosphate(2-) ⇌ D-xylulose 5-phosphate(2-)  (cytosol)
   Genes: (WP_002354925.1 or WMK_RS17020 or WMK_RS10340) or (WP_002356893.1 or WMK_RS13150)

13. Ribose-5-Phosphate Isomerase, EC 5.3.1.6
   alpha-D-Ribose 5-phosphate ⇌ D-ribulose 5-phosphate(2-)  (cytosol)
   Genes: 1169290.3.253_39.peg

14. Deoxyribokinase, EC 2.7.1.15
   ATP + 2-deoxy-D-ribose → 2-deoxy-D-ribose 5-phosphate(2-) + ADP + H+  (cytosol)
   Genes: WMK_RS16365 or WP_002365270.1

15. 2-Deoxy-D-Ribose 1-Phosphate 1, 5-Phosphomutase Ec:5.4.2.7
   2-Deoxy-D-ribose 1-phosphate ⇌ 2-deoxy-D-ribose 5-phosphate(2-)  (cytosol)
   Genes: WP_002397671.1 or WMK_RS04615

16. glucose 6-phosphate dehydrogenase
   D-Glucose 6-phosphate + NADP+ → 6-phospho-D-glucono-1,5-lactone + H+ + NADPH  (cytosol)
   Genes: WMK_RS07850 or WP_002355906.1

17. 6-Phosphogluconolactonase, EC 3.1.1.31
   6-phospho-D-glucono-1,5-lactone + H2O → 6-Phospho-D-gluconate + H+  (cytosol)
   Genes: 1169290.3.1687_32.peg

18. Glucose dehydrogenase (ubiquinone-8 as acceptor)
   D-glucose [extracellular space] + H2O [extracellular space] + Ubiquinone-8 [cytosol] → D-gluconate [extracellular space] + H+ [extracellular space] + Ubiquinol-8 [cytosol]

19. beta-D-Glucose:NAD+ 1-oxoreductase, EC 1.1.1.47
   beta D-glucose + NAD+ ⇌ Gluconolactone + H+ + NADH  (cytosol)
   Genes: 1169290.3.126_16.peg

20. beta-D-Glucose:NADP+ 1-oxoreductase, EC 1.1.1.47
   beta D-glucose + NADP+ ⇌ Gluconolactone + H+ + NADPH  (cytosol)
   Genes: 1169290.3.126_16.peg

21. ATP:Sedoheptulose 1-Phosphotransferase, EC 2.7.1.3
   Sedoheptulose + ATP ⇌ Sedoheptulose 1-phosphate + ADP + H+  (cytosol)
   Genes: WMK_RS04545

22. Phosphopentomutase, EC 5.4.2.-, 5.4.2.2, 5.4.2.7
   alpha-D-Ribose 1-phosphate ⇌ alpha-D-Ribose 5-phosphate  (cytosol)
   Genes: (WMK_RS04615 or WP_002397671.1) or (WMK_RS17220 or WP_002398182.1 or WMK_RS07585 or WP_002355844.1)

23. Phosphoribosylpyrophosphate Synthetase, EC 2.7.6.1
   ATP + alpha-D-Ribose 5-phosphate ⇌ AMP + H+ + 5-Phospho-alpha-D-ribose 1-diphosphate  (cytosol)
   Genes: WMK_RS12870 or WMK_RS17230 or WP_002381060.1

24. Ribokinase, EC 2.7.1.15
   ATP + D-ribose → ADP + H+ + alpha-D-Ribose 5-phosphate  (cytosol)
   Genes: WP_002365270.1 or WMK_RS16365

25. D-Ribulokinase, EC 2.7.1.47
   ATP + D-ribulose → ADP + H+ + D-ribulose 5-phosphate(2-)  (cytosol)
   Genes: WMK_RS15800 or WP_010818031.1

Genes: WP_002362994.1, WMK_RS16365, WP_002365270.1, WMK_RS04575, WMK_RS08720, WMK_RS07850, WP_002355906.1, 1169290.3.2682_18.peg, 1169290.3.897_18.peg, WMK_RS17525, 1169290.3.126_16.peg, WMK_RS04545, WMK_RS08050, WMK_RS06575, 1169290.3.1687_32.peg, WMK_RS04615, WP_002397671.1, WMK_RS17220, WP_002398182.1, WMK_RS07585, WP_002355844.1, WMK_RS12870, WMK_RS17230, WP_002381060.1, WMK_RS15800, WP_010818031.1, WP_002354925.1, WMK_RS17020, WMK_RS10340, WP_002356893.1, WMK_RS13150, 1169290.3.253_39.peg, 1169290.3.15_41.peg, 1169290.3.1395_42.peg